Brevundimonas-naejangsanensis (paromita98/RECONSTRUCTION-OF-GENOME-SCALE-METABOLIC-MODEL): palmitoleate biosynthesis I (from (5Z)-dodec-5-enoate)
Organism: Brevundimonas naejangsanensis
63 reactions and 11 genes.

- H+ + NADH + (2E)-Dodecenoyl-[acp] → NAD + Dodecanoyl-ACP in the cytosol. Dodecanoyl-[acyl-carrier protein]:malonyl-CoA C-acyltransferase(decarboxylating, oxoacyl- and enoyl-reducing) (EC 2.3.1.86), encoded by NZ_CP032707_1_1225646_1224900 or NZ_CP032707_1_187914_189416 or NZ_CP032707_1_2546047_2547633.
- H+ + Dodecanoyl-ACP + Malonyl-acyl-carrierprotein- → CO2 + 3-oxotetradecanoyl-acp + ACP in the cytosol. dodecanoyl-[acyl-carrier-protein]:malonyl-[acyl-carrier-protein] C-acyltransferase (decarboxylating) (EC 2.3.1.179, 2.3.1.41), encoded by NZ_CP032707_1_187914_189416 or NZ_CP032707_1_2507340_2506090 or NZ_CP032707_1_2546047_2547633 or NZ_CP032707_1_2792809_2791844 or NZ_CP032707_1_32510_31239 or NZ_CP032707_1_981574_982797.
- NADP + HMA ⇌ H+ + NADPH + 3-oxotetradecanoyl-acp in the cytosol. (3R)-3-Hydroxytetradecanoyl-[acyl-carrier-protein]:NADP+ oxidoreductase (EC 2.3.1.86), encoded by NZ_CP032707_1_187914_189416 or NZ_CP032707_1_2546047_2547633 or NZ_CP032707_1_33795_33058.
- H2O + Dodecanoyl-ACP → H+ + ACP + ddca in the cytosol. Dodecanoyl-[acyl-carrier-protein] hydrolase (EC 3.1.2.21), encoded by NZ_CP032707_1_1718529_1720898 or NZ_CP032707_1_2501430_2499004.
- (R)-3-Hydroxybutanoyl-[acyl-carrier protein] → H2O + But-2-enoyl-[acyl-carrier protein] in the cytosol. (3R)-3-Hydroxybutanoyl-[acyl-carrier-protein] hydro-lyase (EC 4.2.1.59, 4.2.1.58, 4.2.1.60, 4.2.1.61), encoded by NZ_CP032707_1_980989_981471.
- H+ + NADH + But-2-enoyl-[acyl-carrier protein] → NAD + Butyryl-ACP in the cytosol. Butyryl-[acyl-carrier protein]:malonyl-CoA C-acyltransferase(decarboxylating, oxoacyl- and enoyl-reducing) (EC 2.3.1.86), encoded by NZ_CP032707_1_1225646_1224900 or NZ_CP032707_1_187914_189416 or NZ_CP032707_1_2546047_2547633.
- H+ + Butyryl-ACP + Malonyl-acyl-carrierprotein- → CO2 + 3-Oxohexanoyl-[acp] + ACP in the cytosol. butyryl-[acyl-carrier protein]:malonyl-[acyl-carrier-protein] C-acyltransferase (decarboxylating) (EC 2.3.1.179, 2.3.1.41), encoded by NZ_CP032707_1_187914_189416 or NZ_CP032707_1_2507340_2506090 or NZ_CP032707_1_2546047_2547633 or NZ_CP032707_1_2792809_2791844 or NZ_CP032707_1_32510_31239 or NZ_CP032707_1_981574_982797.
- NADP + D-3-Hydroxyhexanoyl-[acp] ⇌ H+ + NADPH + 3-Oxohexanoyl-[acp] in the cytosol. (3R)-3-Hydroxyhexanoyl-[acyl-carrier-protein]:NADP+ oxidoreductase (EC 2.3.1.86), encoded by NZ_CP032707_1_187914_189416 or NZ_CP032707_1_2546047_2547633 or NZ_CP032707_1_33795_33058.
- (R)-3-Hydroxyacyl-[acyl-carrier protein] ⇌ H2O + But-2-enoyl-[acyl-carrier protein] in the cytosol. 3-hydroxyacyl-[acyl-carrier-protein] dehydratase (n-C4:0) (EC 4.2.1.59, 4.2.1.58, 4.2.1.60, 4.2.1.61), encoded by NZ_CP032707_1_980989_981471.
- D-3-Hydroxyhexanoyl-[acp] ⇌ H2O + (2E)-Hexenoyl-[acp] in the cytosol. (3R)-3-Hydroxybutanoyl-[acyl-carrier-protein] hydro-lyase (EC 2.3.1.86), encoded by NZ_CP032707_1_187914_189416 or NZ_CP032707_1_2546047_2547633 or NZ_CP032707_1_980989_981471.
- H+ + NADH + (2E)-Hexenoyl-[acp] → NAD + Hexanoyl-ACP in the cytosol. Hexanoyl-[acyl-carrier protein]:malonyl-CoA C-acyltransferase(decarboxylating, oxoacyl- and enoyl-reducing) (EC 2.3.1.86), encoded by NZ_CP032707_1_1225646_1224900 or NZ_CP032707_1_187914_189416 or NZ_CP032707_1_2546047_2547633.
- H+ + Hexanoyl-ACP + Malonyl-acyl-carrierprotein- → CO2 + 3-oxooctanoyl-acp + ACP in the cytosol. hexanoyl-[acyl-carrier protein]:malonyl-[acyl-carrier-protein] C-acyltransferase (decarboxylating) (EC 2.3.1.179, 2.3.1.41), encoded by NZ_CP032707_1_187914_189416 or NZ_CP032707_1_2507340_2506090 or NZ_CP032707_1_2546047_2547633 or NZ_CP032707_1_2792809_2791844 or NZ_CP032707_1_32510_31239 or NZ_CP032707_1_981574_982797.
- NADP + (R)-3-Hydroxyoctanoyl-[acyl-carrier protein] ⇌ H+ + NADPH + 3-oxooctanoyl-acp in the cytosol. (3R)-3-Hydroxyoctanoyl-[acyl-carrier-protein]:NADP+ oxidoreductase (EC 2.3.1.86), encoded by NZ_CP032707_1_187914_189416 or NZ_CP032707_1_2546047_2547633 or NZ_CP032707_1_33795_33058.
- R-3-hydroxypalmitoyl-acyl-carrierprotein- ⇌ H2O + (2E)-Hexadecenoyl-[acp] in the cytosol. (3R)-3-Hydroxypalmitoyl-[acyl-carrier-protein] hydro-lyase (EC 2.3.1.86), encoded by NZ_CP032707_1_187914_189416 or NZ_CP032707_1_2546047_2547633 or NZ_CP032707_1_980989_981471.
- H+ + NADH + (2E)-Hexadecenoyl-[acp] → NAD + hexadecanoyl-acp in the cytosol. Hexadecanoyl-[acyl-carrier protein]:malonyl-CoA C-acyltransferase(decarboxylating, oxoacyl- and enoyl-reducing) (EC 2.3.1.86), encoded by NZ_CP032707_1_1225646_1224900 or NZ_CP032707_1_187914_189416 or NZ_CP032707_1_2546047_2547633.
- H+ + NADH + (2E)-Hexadecenoyl-[acp] → NAD + Palmitoyl-ACP in the cytosol. trans hexadecenoyl-[acp] reductase (EC 1.3.1.9), encoded by NZ_CP032707_1_1225646_1224900.
- H+ + Malonyl-acyl-carrierprotein- + Palmitoyl-ACP → CO2 + ACP + 3-Oxooctadecanoyl-[acyl-carrier protein] in the cytosol. 3-oxoacyl-[acyl-carrier-protein] synthase (n-C18:0) (EC 2.3.1.179, 2.3.1.41), encoded by NZ_CP032707_1_2507340_2506090 or NZ_CP032707_1_32510_31239 or NZ_CP032707_1_981574_982797.
- H+ + NADPH + 3-Oxooctadecanoyl-[acyl-carrier protein] ⇌ NADP + R-3-Hydroxyoctadecanoyl-acyl-carrierprotein- in the cytosol. 3-oxoacyl-[acyl-carrier-protein] reductase (n-C18:0) (EC 1.1.1.100), encoded by NZ_CP032707_1_33795_33058.
- R-3-Hydroxyoctadecanoyl-acyl-carrierprotein- → H2O + trans-octadec-2-enoyl-[acyl-carrier protein] in the cytosol. 3-hydroxyacyl-[acyl-carrier-protein] dehydratase (n-C18:0) (EC 4.2.1.59, 4.2.1.58, 4.2.1.60, 4.2.1.61), encoded by NZ_CP032707_1_980989_981471.
- (R)-3-Hydroxyoctanoyl-[acyl-carrier protein] → H2O + (2E)-Octenoyl-[acp] in the cytosol. (3R)-3-Hydroxybutanoyl-[acyl-carrier-protein] hydro-lyase (EC 2.3.1.86), encoded by NZ_CP032707_1_187914_189416 or NZ_CP032707_1_2546047_2547633 or NZ_CP032707_1_980989_981471.
- H+ + NADH + (2E)-Octenoyl-[acp] → NAD + Octanoyl-ACP in the cytosol. Octanoyl-[acyl-carrier protein]:malonyl-CoA C-acyltransferase(decarboxylating, oxoacyl- and enoyl-reducing) (EC 2.3.1.86), encoded by NZ_CP032707_1_1225646_1224900 or NZ_CP032707_1_187914_189416 or NZ_CP032707_1_2546047_2547633.
- H+ + Octanoyl-ACP + Malonyl-acyl-carrierprotein- → CO2 + 3-oxodecanoyl-acp + ACP in the cytosol. Octanoyl-[acyl-carrier protein]:malonyl-[acyl-carrier-protein] C-acyltransferase (decarboxylating) (EC 2.3.1.179, 2.3.1.41), encoded by NZ_CP032707_1_187914_189416 or NZ_CP032707_1_2507340_2506090 or NZ_CP032707_1_2546047_2547633 or NZ_CP032707_1_2792809_2791844 or NZ_CP032707_1_32510_31239 or NZ_CP032707_1_981574_982797.
- H+ + NADPH + 3-oxodecanoyl-acp → NADP + (R)-3-Hydroxydecanoyl-[acyl-carrier protein] in the cytosol. (3R)-3-Hydroxydecanoyl-[acyl-carrier-protein]:NADP+ oxidoreductase (EC 2.3.1.86), encoded by NZ_CP032707_1_187914_189416 or NZ_CP032707_1_2546047_2547633 or NZ_CP032707_1_33795_33058.
- (R)-3-Hydroxydecanoyl-[acyl-carrier protein] ⇌ H2O + (2E)-Decenoyl-[acp] in the cytosol. (3R)-3-Hydroxybutanoyl-[acyl-carrier-protein] hydro-lyase (EC 2.3.1.86), encoded by NZ_CP032707_1_187914_189416 or NZ_CP032707_1_2546047_2547633 or NZ_CP032707_1_980989_981471.
- H+ + NADH + (2E)-Decenoyl-[acp] → NAD + Decanoyl-ACP in the cytosol. Decanoyl-[acyl-carrier protein]:malonyl-CoA C-acyltransferase(decarboxylating, oxoacyl- and enoyl-reducing) (EC 2.3.1.86), encoded by NZ_CP032707_1_1225646_1224900 or NZ_CP032707_1_187914_189416 or NZ_CP032707_1_2546047_2547633.
- H+ + Decanoyl-ACP + Malonyl-acyl-carrierprotein- → CO2 + 3-oxododecanoyl-acp + ACP in the cytosol. Decanoyl-[acyl-carrier protein]:malonyl-[acyl-carrier-protein] C-acyltransferase (decarboxylating) (EC 2.3.1.179, 2.3.1.41), encoded by NZ_CP032707_1_187914_189416 or NZ_CP032707_1_2507340_2506090 or NZ_CP032707_1_2546047_2547633 or NZ_CP032707_1_2792809_2791844 or NZ_CP032707_1_32510_31239 or NZ_CP032707_1_981574_982797.
- NADP + D-3-Hydroxydodecanoyl-[acp] ⇌ H+ + NADPH + 3-oxododecanoyl-acp in the cytosol. (3R)-3-Hydroxydodecanoyl-[acyl-carrier-protein]:NADP+ oxidoreductase (EC 2.3.1.86), encoded by NZ_CP032707_1_187914_189416 or NZ_CP032707_1_2546047_2547633 or NZ_CP032707_1_33795_33058.
- H2O + Decanoyl-ACP → H+ + ACP + Decanoate in the cytosol. fatty-acyl-ACP hydrolase (EC 3.1.2.14), no gene assigned.
- H2O + Octanoyl-ACP → H+ + ACP + octanoate in the cytosol. fatty-acyl-ACP hydrolase (EC 3.1.2.14), no gene assigned.
- HMA ⇌ H2O + (2E)-Tetradecenoyl-[acp] in the cytosol. (3R)-3-Hydroxypalmitoyl-[acyl-carrier-protein] hydro-lyase (EC 2.3.1.86), encoded by NZ_CP032707_1_187914_189416 or NZ_CP032707_1_2546047_2547633 or NZ_CP032707_1_980989_981471.
- H+ + NADH + (2E)-Tetradecenoyl-[acp] → NAD + Myristoyl-ACP in the cytosol. Tetradecanoyl-[acyl-carrier protein]:malonyl-CoA C-acyltransferase(decarboxylating, oxoacyl- and enoyl-reducing) (EC 2.3.1.86), encoded by NZ_CP032707_1_1225646_1224900 or NZ_CP032707_1_187914_189416 or NZ_CP032707_1_2546047_2547633.
- H+ + Myristoyl-ACP + Malonyl-acyl-carrierprotein- → CO2 + 3-oxohexadecanoyl-acp + ACP in the cytosol. Tetradecanoyl-[acyl-carrier protein]:malonyl-[acyl-carrier-protein] C-acyltransferase (decarboxylating) (EC 2.3.1.179, 2.3.1.41), encoded by NZ_CP032707_1_187914_189416 or NZ_CP032707_1_2507340_2506090 or NZ_CP032707_1_2546047_2547633 or NZ_CP032707_1_2792809_2791844 or NZ_CP032707_1_32510_31239 or NZ_CP032707_1_981574_982797.
- NADP + R-3-hydroxypalmitoyl-acyl-carrierprotein- ⇌ H+ + NADPH + 3-oxohexadecanoyl-acp in the cytosol. (3R)-3-Hydroxypalmitoyl-[acyl-carrier-protein]:NADP+ oxidoreductase (EC 2.3.1.86), encoded by NZ_CP032707_1_187914_189416 or NZ_CP032707_1_2546047_2547633 or NZ_CP032707_1_33795_33058.
- H2O + Myristoyl-ACP → H+ + ACP + Myristic acid in the cytosol. fatty-acyl-ACP hydrolase (EC 3.1.2.14), no gene assigned.
- NADP + (R)-3-Hydroxybutanoyl-[acyl-carrier protein] ⇌ H+ + NADPH + Acetoacetyl-ACP in the cytosol. (3R)-3-Hydroxybutanoyl-[acyl-carrier protein]:NADP+ oxidoreductase (EC 2.3.1.86), encoded by NZ_CP032707_1_187914_189416 or NZ_CP032707_1_2546047_2547633 or NZ_CP032707_1_33795_33058.
- H+ + NADH + trans-2,3-Dehydroacyl-[acyl-carrier protein] → NAD + Acyl-[acyl-carrier protein] in the cytosol. acyl-[acyl-carrier-protein]:NAD+ oxidoreductase (EC 1.3.1.9), encoded by NZ_CP032707_1_1225646_1224900.
- R-3-hydroxypalmitoyl-acyl-carrierprotein- ⇌ H2O + 2-Hexadecenoyl-[acyl-carrier protein] in the cytosol. (3R)-3-Hydroxypalmitoyl-[acyl-carrier protein] hydro-lyase (EC 4.2.1.59, 4.2.1.58, 4.2.1.60, 4.2.1.61), encoded by NZ_CP032707_1_980989_981471.
- H+ + NADH + (2E)-Octadecenoyl-[acp] → NAD + Stearoyl-[acyl-carrier protein] in the cytosol. rxn07579 (EC 1.3.1.9), encoded by NZ_CP032707_1_1225646_1224900.
- H2O + Stearoyl-[acyl-carrier protein] → H+ + ACP + ocdca in the cytosol. RXN-9548 (EC 3.1.2.14), no gene assigned.
- H+ + Malonyl-acyl-carrierprotein- + cis-dec-3-enoyl-[acyl-carrier protein] → CO2 + ACP + 3-oxo-cis-dodec-5-enoyl-[acyl-carrier protein] in the cytosol. 3-oxoacyl-[acyl-carrier-protein] synthase (n-C12:1) (EC 2.3.1.179, 2.3.1.41), encoded by NZ_CP032707_1_2507340_2506090 or NZ_CP032707_1_32510_31239 or NZ_CP032707_1_981574_982797.
- H+ + NADPH + 3-oxo-cis-dodec-5-enoyl-[acyl-carrier protein] ⇌ NADP + (R)-3-hydroxy-cis-dodec-5-enoyl-[acyl-carrier protein] in the cytosol. 3-oxoacyl-[acyl-carrier-protein] reductase (n-C12:1) (EC 1.1.1.100), encoded by NZ_CP032707_1_33795_33058.
- (R)-3-hydroxy-cis-dodec-5-enoyl-[acyl-carrier protein] → H2O + trans-3-cis-5-dodecenoyl-[acyl-carrier protein] in the cytosol. 3-hydroxyacyl-[acyl-carrier-protein] dehydratase (n-C12:1) (EC 4.2.1.59, 4.2.1.58, 4.2.1.60, 4.2.1.61), encoded by NZ_CP032707_1_980989_981471.
- H+ + NADH + trans-3-cis-5-dodecenoyl-[acyl-carrier protein] ⇌ NAD + cis-dodec-5-enoyl-[acyl-carrier protein] in the cytosol. enoyl-[acyl-carrier-protein] reductase (NADH) (n-C12:1) (EC 1.3.1.9), encoded by NZ_CP032707_1_1225646_1224900.
- H+ + Malonyl-acyl-carrierprotein- + cis-dodec-5-enoyl-[acyl-carrier protein] → CO2 + ACP + 3-oxo-cis-myristol-7-eoyl-[acyl-carrier protein] in the cytosol. 3-oxoacyl-[acyl-carrier-protein] synthase (n-C14:1) (EC 2.3.1.179, 2.3.1.41), encoded by NZ_CP032707_1_2507340_2506090 or NZ_CP032707_1_32510_31239 or NZ_CP032707_1_981574_982797.
- H+ + NADPH + 3-oxo-cis-myristol-7-eoyl-[acyl-carrier protein] ⇌ NADP + (R)-3-hydroxy-cis-myristol-7-eoyl-[acyl-carrier protein] in the cytosol. 3-oxoacyl-[acyl-carrier-protein] reductase (n-C14:1) (EC 1.1.1.100), encoded by NZ_CP032707_1_33795_33058.
- (R)-3-hydroxy-cis-myristol-7-eoyl-[acyl-carrier protein] → H2O + trans-3-cis-7-myristoleoyl-[acyl-carrier protein] in the cytosol. 3-hydroxyacyl-[acyl-carrier-protein] dehydratase (n-C14:1) (EC 4.2.1.59, 4.2.1.58, 4.2.1.60, 4.2.1.61), encoded by NZ_CP032707_1_980989_981471.
- H+ + NADH + trans-3-cis-7-myristoleoyl-[acyl-carrier protein] ⇌ NAD + Tetradecenoyl-ACP in the cytosol. enoyl-[acyl-carrier-protein] reductase (NADH) (n-C14:1) (EC 1.3.1.9), encoded by NZ_CP032707_1_1225646_1224900.
- H+ + Malonyl-acyl-carrierprotein- + Tetradecenoyl-ACP → CO2 + ACP + 3-oxo-cis-palm-9-eoyl-[acyl-carrier protein] in the cytosol. 3-oxoacyl-[acyl-carrier-protein] synthase (n-C16:1) (EC 2.3.1.179, 2.3.1.41), encoded by NZ_CP032707_1_2507340_2506090 or NZ_CP032707_1_32510_31239 or NZ_CP032707_1_981574_982797.
- H+ + NADPH + 3-oxo-cis-palm-9-eoyl-[acyl-carrier protein] ⇌ NADP + (R)-3-hydroxy-cis-palm-9-eoyl-[acyl-carrier protein] in the cytosol. 3-oxoacyl-[acyl-carrier-protein] reductase (n-C16:1) (EC 1.1.1.100), encoded by NZ_CP032707_1_33795_33058.
- (R)-3-hydroxy-cis-palm-9-eoyl-[acyl-carrier protein] → H2O + trans-3-cis-9-palmitoleoyl-[acyl-carrier protein] in the cytosol. 3-hydroxyacyl-[acyl-carrier-protein] dehydratase (n-C16:1) (EC 4.2.1.59, 4.2.1.58, 4.2.1.60, 4.2.1.61), encoded by NZ_CP032707_1_980989_981471.
- H+ + NADH + trans-3-cis-9-palmitoleoyl-[acyl-carrier protein] ⇌ NAD + Hexadecenoyl-ACP in the cytosol. enoyl-[acyl-carrier-protein] reductase (NADH) (n-C16:1) (EC 1.3.1.9), encoded by NZ_CP032707_1_1225646_1224900.
- H+ + Malonyl-acyl-carrierprotein- + Hexadecenoyl-ACP → CO2 + ACP + 3-oxo-cis-vacc-11-enoyl-[acyl-carrier protein] in the cytosol. 3-oxoacyl-[acyl-carrier-protein] synthase (n-C18:1) (EC 2.3.1.179, 2.3.1.41), encoded by NZ_CP032707_1_2507340_2506090 or NZ_CP032707_1_32510_31239 or NZ_CP032707_1_981574_982797.
- H+ + NADPH + 3-oxo-cis-vacc-11-enoyl-[acyl-carrier protein] ⇌ NADP + (R)-3-hydroxy-cis-vacc-11-enoyl-[acyl-carrier protein] in the cytosol. 3-oxoacyl-[acyl-carrier-protein] reductase (n-C18:1) (EC 1.1.1.100), encoded by NZ_CP032707_1_33795_33058.
- (R)-3-hydroxy-cis-vacc-11-enoyl-[acyl-carrier protein] → H2O + trans-3-cis-11-vacceoyl-[acyl-carrier protein] in the cytosol. 3-hydroxyacyl-[acyl-carrier-protein] dehydratase (n-C18:1) (EC 4.2.1.59, 4.2.1.58, 4.2.1.60, 4.2.1.61), encoded by NZ_CP032707_1_980989_981471.
- H+ + NADH + trans-3-cis-11-vacceoyl-[acyl-carrier protein] ⇌ NAD + Octadecenoyl-ACP in the cytosol. enoyl-[acyl-carrier-protein] reductase (NADH) (n-C18:1) (EC 1.3.1.9), encoded by NZ_CP032707_1_1225646_1224900.
- H2O + Octadecanoyl-ACP → H+ + ACP + ocdca in the cytosol. fatty-acyl-ACP hydrolase (EC 3.1.2.14), no gene assigned.
- 12 H+ + 8 NADPH + 4 Malonyl-acyl-carrierprotein- + Iso-C6:0 ACP → 4 H2O + 4 CO2 + 8 NADP + 4 ACP + Iso-C14:0 ACP in the cytosol. b-ketoacyl synthetase (Iso-C14:0) (EC 2.3.1.179, 2.3.1.41), encoded by NZ_CP032707_1_2507340_2506090 or NZ_CP032707_1_32510_31239 or NZ_CP032707_1_981574_982797.
- 12 H+ + 8 NADPH + 4 Malonyl-acyl-carrierprotein- + Iso-C7:0 ACP → 4 H2O + 4 CO2 + 8 NADP + 4 ACP + iso-C15:0 ACP in the cytosol. b-ketoacyl synthetase (Iso-C15:0) (EC 2.3.1.179, 2.3.1.41), encoded by NZ_CP032707_1_2507340_2506090 or NZ_CP032707_1_32510_31239 or NZ_CP032707_1_981574_982797.
- 15 H+ + 10 NADPH + 5 Malonyl-acyl-carrierprotein- + Fatty Acid (n-C5:0 ACP) → 5 H2O + 5 CO2 + 10 NADP + 5 ACP + pentadecanoyl-ACP (n-C15:0ACP) in the cytosol. b-ketoacyl synthetase (C15:0) (EC 2.3.1.179, 2.3.1.41), encoded by NZ_CP032707_1_2507340_2506090 or NZ_CP032707_1_32510_31239 or NZ_CP032707_1_981574_982797.
- 15 H+ + 10 NADPH + 5 Malonyl-acyl-carrierprotein- + Iso-C6:0 ACP → 5 H2O + 5 CO2 + 10 NADP + 5 ACP + Iso-C16:0 ACP in the cytosol. b-ketoacyl synthetase (Iso-C16:0) (EC 2.3.1.179, 2.3.1.41), encoded by NZ_CP032707_1_2507340_2506090 or NZ_CP032707_1_32510_31239 or NZ_CP032707_1_981574_982797.
- 18 H+ + 12 NADPH + 6 Malonyl-acyl-carrierprotein- + Fatty Acid (n-C5:0 ACP) → 6 H2O + 6 CO2 + 12 NADP + 6 ACP + heptadecanoyl-ACP (n-C17:0ACP) in the cytosol. b-ketoacyl synthetase (C17:0) (EC 2.3.1.179, 2.3.1.41), encoded by NZ_CP032707_1_2507340_2506090 or NZ_CP032707_1_32510_31239 or NZ_CP032707_1_981574_982797.
- H+ + Malonyl-acyl-carrierprotein- → CO2 + Acetyl-ACP in the cytosol. MALONYL-ACPDECARBOX-RXN (EC 2.3.1.179, 2.3.1.41), encoded by NZ_CP032707_1_2507340_2506090 or NZ_CP032707_1_32510_31239 or NZ_CP032707_1_981574_982797.
- H+ + Malonyl-acyl-carrierprotein- + Acetyl-ACP → CO2 + Acetoacetyl-ACP + ACP in the cytosol. Acyl-[acyl-carrier-protein]:malonyl-[acyl-carrier-protein] C-acyltransferase (decarboxylating) (EC 2.3.1.179, 2.3.1.41), encoded by NZ_CP032707_1_187914_189416 or NZ_CP032707_1_2507340_2506090 or NZ_CP032707_1_2546047_2547633 or NZ_CP032707_1_2792809_2791844 or NZ_CP032707_1_32510_31239 or NZ_CP032707_1_981574_982797.